Pathway: Fatty acid metabolism - Mycobacterium tuberculosis CCDC5180
KEGG pathway mtl01212
Organism: Mycobacterium tuberculosis CCDC5180 (Prokaryotes > Bacteria > Actinomycetota > Mycobacterium)
The steps and any description are KEGG's general ones. This genome's genes are matched to them by orthology.
Class: Pathway map

## Fatty acid biosynthesis, elongation (module M00083, complete in this genome)
Step 1: Acetyl-[acyl-carrier protein] + Malonyl-[acyl-carrier protein] => Acetoacetyl-[acp]. Acetyl-[acyl-carrier protein] + Malonyl-[acyl-carrier protein] <=> Acetoacetyl-[acp] + CO2 + Acyl-carrier protein (R04355, EC 2.3.1.-). Catalysed by fatty acid synthase, bacteria type: CCDC5180_2298.
Step 2: Acetoacetyl-[acp] => (3R)-3-Hydroxybutanoyl-[acyl-carrier protein]. (3R)-3-Hydroxybutanoyl-[acyl-carrier protein] + NADP+ <=> Acetoacetyl-[acp] + NADPH + H+ (R04533, EC 1.1.1.100, 2.3.1.-). Catalysed by 3-oxoacyl-[acyl-carrier protein] reductase: CCDC5180_0224, CCDC5180_1241, CCDC5180_3252; fatty acid synthase, bacteria type: CCDC5180_2298.
Step 3: (3R)-3-Hydroxybutanoyl-[acyl-carrier protein] => But-2-enoyl-[acyl-carrier protein]. (3R)-3-Hydroxybutanoyl-[acyl-carrier protein] <=> But-2-enoyl-[acyl-carrier protein] + H2O (R04428, EC 2.3.1.-). Catalysed by fatty acid synthase, bacteria type: CCDC5180_2298.
Step 4: But-2-enoyl-[acyl-carrier protein] => Butyryl-[acp]. Butyryl-[acp] + NAD+ <=> But-2-enoyl-[acyl-carrier protein] + NADH + H+ (R04429, EC 2.3.1.-). Catalysed by fatty acid synthase, bacteria type: CCDC5180_2298.
Step 5: Butyryl-[acp] + Malonyl-[acyl-carrier protein] => 3-Oxohexanoyl-[acp]. Butyryl-[acp] + Malonyl-[acyl-carrier protein] <=> 3-Oxohexanoyl-[acp] + CO2 + Acyl-carrier protein (R04952, EC 2.3.1.-). Catalysed by fatty acid synthase, bacteria type: CCDC5180_2298.
Step 6: 3-Oxohexanoyl-[acp] => (3R)-3-Hydroxyhexanoyl-[acyl-carrier protein]. (3R)-3-Hydroxyhexanoyl-[acyl-carrier protein] + NADP+ <=> 3-Oxohexanoyl-[acp] + NADPH + H+ (R04953, EC 1.1.1.100, 2.3.1.-). Catalysed by 3-oxoacyl-[acyl-carrier protein] reductase: CCDC5180_0224, CCDC5180_1241, CCDC5180_3252; fatty acid synthase, bacteria type: CCDC5180_2298.
Step 7: (3R)-3-Hydroxyhexanoyl-[acyl-carrier protein] => trans-Hex-2-enoyl-[acp]. (3R)-3-Hydroxyhexanoyl-[acyl-carrier protein] <=> trans-Hex-2-enoyl-[acp] + H2O (R04954, EC 2.3.1.-). Catalysed by fatty acid synthase, bacteria type: CCDC5180_2298.
Step 8: trans-Hex-2-enoyl-[acp] => Hexanoyl-[acp]. Hexanoyl-[acp] + NAD+ <=> trans-Hex-2-enoyl-[acp] + NADH + H+ (R04955, EC 2.3.1.-). Catalysed by fatty acid synthase, bacteria type: CCDC5180_2298.
Step 9: Hexanoyl-[acp] + Malonyl-[acyl-carrier protein] => 3-Oxooctanoyl-[acp]. Hexanoyl-[acp] + Malonyl-[acyl-carrier protein] <=> 3-Oxooctanoyl-[acp] + CO2 + Acyl-carrier protein (R04957, EC 2.3.1.-). Catalysed by fatty acid synthase, bacteria type: CCDC5180_2298.
Step 10: 3-Oxooctanoyl-[acp] => (3R)-3-Hydroxyoctanoyl-[acyl-carrier protein]. (3R)-3-Hydroxyoctanoyl-[acyl-carrier protein] + NADP+ <=> 3-Oxooctanoyl-[acp] + NADPH + H+ (R04536, EC 1.1.1.100, 2.3.1.-). Catalysed by 3-oxoacyl-[acyl-carrier protein] reductase: CCDC5180_0224, CCDC5180_1241, CCDC5180_3252; fatty acid synthase, bacteria type: CCDC5180_2298.
Step 11: (3R)-3-Hydroxyoctanoyl-[acyl-carrier protein] => trans-Oct-2-enoyl-[acp]. (3R)-3-Hydroxyoctanoyl-[acyl-carrier protein] <=> trans-Oct-2-enoyl-[acp] + H2O (R04537, EC 2.3.1.-). Catalysed by fatty acid synthase, bacteria type: CCDC5180_2298.
Step 12: trans-Oct-2-enoyl-[acp] => Octanoyl-[acp]. Octanoyl-[acp] + NAD+ <=> trans-Oct-2-enoyl-[acp] + NADH + H+ (R04958, EC 2.3.1.-). Catalysed by fatty acid synthase, bacteria type: CCDC5180_2298.
Step 13: Octanoyl-[acp] + Malonyl-[acyl-carrier protein] => 3-Oxodecanoyl-[acp]. Octanoyl-[acp] + Malonyl-[acyl-carrier protein] <=> 3-Oxodecanoyl-[acp] + CO2 + Acyl-carrier protein (R04960, EC 2.3.1.-). Catalysed by fatty acid synthase, bacteria type: CCDC5180_2298.
Step 14: 3-Oxodecanoyl-[acp] => (3R)-3-Hydroxydecanoyl-[acyl-carrier protein]. (3R)-3-Hydroxydecanoyl-[acyl-carrier protein] + NADP+ <=> 3-Oxodecanoyl-[acp] + NADPH (R04534, EC 1.1.1.100, 2.3.1.-). Catalysed by 3-oxoacyl-[acyl-carrier protein] reductase: CCDC5180_0224, CCDC5180_1241, CCDC5180_3252; fatty acid synthase, bacteria type: CCDC5180_2298.
Step 15: (3R)-3-Hydroxydecanoyl-[acyl-carrier protein] => trans-Dec-2-enoyl-[acp]. (3R)-3-Hydroxydecanoyl-[acyl-carrier protein] <=> trans-Dec-2-enoyl-[acp] + H2O (R04535, EC 2.3.1.-). Catalysed by fatty acid synthase, bacteria type: CCDC5180_2298.
Step 16: trans-Dec-2-enoyl-[acp] => Decanoyl-[acp]. Decanoyl-[acp] + NAD+ <=> trans-Dec-2-enoyl-[acp] + NADH + H+ (R04961, EC 2.3.1.-). Catalysed by fatty acid synthase, bacteria type: CCDC5180_2298.
Step 17: Decanoyl-[acp] + Malonyl-[acyl-carrier protein] => 3-Oxododecanoyl-[acp]. Decanoyl-[acp] + Malonyl-[acyl-carrier protein] <=> 3-Oxododecanoyl-[acp] + CO2 + Acyl-carrier protein (R04963, EC 2.3.1.-). Catalysed by fatty acid synthase, bacteria type: CCDC5180_2298.
Step 18: 3-Oxododecanoyl-[acp] => (3R)-3-Hydroxydodecanoyl-[acyl-carrier protein]. (3R)-3-Hydroxydodecanoyl-[acyl-carrier protein] + NADP+ <=> 3-Oxododecanoyl-[acp] + NADPH + H+ (R04964, EC 1.1.1.100, 2.3.1.-). Catalysed by 3-oxoacyl-[acyl-carrier protein] reductase: CCDC5180_0224, CCDC5180_1241, CCDC5180_3252; fatty acid synthase, bacteria type: CCDC5180_2298.
Step 19: (3R)-3-Hydroxydodecanoyl-[acyl-carrier protein] => trans-Dodec-2-enoyl-[acp]. (3R)-3-Hydroxydodecanoyl-[acyl-carrier protein] <=> trans-Dodec-2-enoyl-[acp] + H2O (R04965, EC 2.3.1.-). Catalysed by fatty acid synthase, bacteria type: CCDC5180_2298.
Step 20: trans-Dodec-2-enoyl-[acp] => Dodecanoyl-[acyl-carrier protein]. Dodecanoyl-[acyl-carrier protein] + NAD+ <=> trans-Dodec-2-enoyl-[acp] + NADH + H+ (R04724, EC 2.3.1.-). Catalysed by fatty acid synthase, bacteria type: CCDC5180_2298.
Step 21: Dodecanoyl-[acyl-carrier protein] + Malonyl-[acyl-carrier protein] => 3-Oxotetradecanoyl-[acp]. Dodecanoyl-[acyl-carrier protein] + Malonyl-[acyl-carrier protein] <=> 3-Oxotetradecanoyl-[acp] + CO2 + Acyl-carrier protein (R04726, EC 2.3.1.-). Catalysed by fatty acid synthase, bacteria type: CCDC5180_2298.
Step 22: 3-Oxotetradecanoyl-[acp] => (3R)-3-Hydroxytetradecanoyl-[acyl-carrier protein]. (3R)-3-Hydroxytetradecanoyl-[acyl-carrier protein] + NADP+ <=> 3-Oxotetradecanoyl-[acp] + NADPH + H+ (R04566, EC 1.1.1.100, 2.3.1.-). Catalysed by 3-oxoacyl-[acyl-carrier protein] reductase: CCDC5180_0224, CCDC5180_1241, CCDC5180_3252; fatty acid synthase, bacteria type: CCDC5180_2298.
Step 23: (3R)-3-Hydroxytetradecanoyl-[acyl-carrier protein] => trans-Tetradec-2-enoyl-[acp]. (3R)-3-Hydroxytetradecanoyl-[acyl-carrier protein] <=> trans-Tetradec-2-enoyl-[acp] + H2O (R04568, EC 2.3.1.-). Catalysed by fatty acid synthase, bacteria type: CCDC5180_2298.
Step 24: trans-Tetradec-2-enoyl-[acp] => Tetradecanoyl-[acp]. Tetradecanoyl-[acp] + NAD+ <=> trans-Tetradec-2-enoyl-[acp] + NADH + H+ (R04966, EC 2.3.1.-). Catalysed by fatty acid synthase, bacteria type: CCDC5180_2298.
Step 25: Tetradecanoyl-[acp] + Malonyl-[acyl-carrier protein] => 3-Oxohexadecanoyl-[acp]. Tetradecanoyl-[acp] + Malonyl-[acyl-carrier protein] <=> 3-Oxohexadecanoyl-[acp] + CO2 + Acyl-carrier protein (R04968, EC 2.3.1.-). Catalysed by fatty acid synthase, bacteria type: CCDC5180_2298.
Step 26: 3-Oxohexadecanoyl-[acp] => (3R)-3-Hydroxypalmitoyl-[acyl-carrier protein]. (3R)-3-Hydroxypalmitoyl-[acyl-carrier protein] + NADP+ <=> 3-Oxohexadecanoyl-[acp] + NADPH + H+ (R04543, EC 1.1.1.100, 2.3.1.-). Catalysed by 3-oxoacyl-[acyl-carrier protein] reductase: CCDC5180_0224, CCDC5180_1241, CCDC5180_3252; fatty acid synthase, bacteria type: CCDC5180_2298.
Step 27: (3R)-3-Hydroxypalmitoyl-[acyl-carrier protein] => trans-Hexadec-2-enoyl-[acp]. (3R)-3-Hydroxypalmitoyl-[acyl-carrier protein] <=> trans-Hexadec-2-enoyl-[acp] + H2O (R04544, EC 2.3.1.-). Catalysed by fatty acid synthase, bacteria type: CCDC5180_2298.
Step 28: trans-Hexadec-2-enoyl-[acp] => Hexadecanoyl-[acp]. Hexadecanoyl-[acp] + NAD+ <=> trans-Hexadec-2-enoyl-[acp] + NADH + H+ (R04969, EC 2.3.1.-). Catalysed by fatty acid synthase, bacteria type: CCDC5180_2298.

## beta-Oxidation (module M00087, complete in this genome)
Step 1: Palmitoyl-CoA => trans-Hexadec-2-enoyl-CoA. Palmitoyl-CoA + FAD <=> trans-Hexadec-2-enoyl-CoA + FADH2 (R01279, EC 1.3.8.7, 1.3.8.8). Catalysed by acyl-CoA dehydrogenase: CCDC5180_0115, CCDC5180_0138, CCDC5180_0214, CCDC5180_0891, CCDC5180_2856; long-chain-acyl-CoA dehydrogenase: CCDC5180_2470.
Step 2: trans-Hexadec-2-enoyl-CoA <=> (S)-3-Hydroxyhexadecanoyl-CoA. (S)-3-Hydroxyhexadecanoyl-CoA <=> trans-Hexadec-2-enoyl-CoA + H2O (R04738, EC 4.2.1.17). Catalysed by enoyl-CoA hydratase: CCDC5180_0980, CCDC5180_1360, CCDC5180_2263, CCDC5180_2761; 3-hydroxyacyl-CoA dehydrogenase / enoyl-CoA hydratase / 3-hydroxybutyryl-CoA epimerase: CCDC5180_0788.
Step 3: (S)-3-Hydroxyhexadecanoyl-CoA <=> 3-Oxopalmitoyl-CoA. (S)-3-Hydroxyhexadecanoyl-CoA + NAD+ <=> 3-Oxopalmitoyl-CoA + NADH + H+ (R04737, EC 1.1.1.35). Catalysed by 3-hydroxyacyl-CoA dehydrogenase / enoyl-CoA hydratase / 3-hydroxybutyryl-CoA epimerase: CCDC5180_0788.
Step 4: 3-Oxopalmitoyl-CoA <=> Tetradecanoyl-CoA + Acetyl-CoA. Tetradecanoyl-CoA + Acetyl-CoA <=> CoA + 3-Oxopalmitoyl-CoA (R03991, EC 2.3.1.16). Catalysed by acetyl-CoA acyltransferase: CCDC5180_2529.
Step 5: Tetradecanoyl-CoA => trans-Tetradec-2-enoyl-CoA. Tetradecanoyl-CoA + FAD <=> trans-Tetradec-2-enoyl-CoA + FADH2 (R03990, EC 1.3.8.7, 1.3.8.8). Catalysed by acyl-CoA dehydrogenase: CCDC5180_0115, CCDC5180_0138, CCDC5180_0214, CCDC5180_0891, CCDC5180_2856; long-chain-acyl-CoA dehydrogenase: CCDC5180_2470.
Step 6: trans-Tetradec-2-enoyl-CoA <=> (S)-3-Hydroxytetradecanoyl-CoA. (S)-3-Hydroxytetradecanoyl-CoA <=> trans-Tetradec-2-enoyl-CoA + H2O (R04740, EC 4.2.1.17). Catalysed by enoyl-CoA hydratase: CCDC5180_0980, CCDC5180_1360, CCDC5180_2263, CCDC5180_2761; 3-hydroxyacyl-CoA dehydrogenase / enoyl-CoA hydratase / 3-hydroxybutyryl-CoA epimerase: CCDC5180_0788.
Step 7: (S)-3-Hydroxytetradecanoyl-CoA <=> 3-Oxotetradecanoyl-CoA. (S)-3-Hydroxytetradecanoyl-CoA + NAD+ <=> 3-Oxotetradecanoyl-CoA + NADH (R04739, EC 1.1.1.35). Catalysed by 3-hydroxyacyl-CoA dehydrogenase / enoyl-CoA hydratase / 3-hydroxybutyryl-CoA epimerase: CCDC5180_0788.
Step 8: 3-Oxotetradecanoyl-CoA <=> Lauroyl-CoA + Acetyl-CoA. Lauroyl-CoA + Acetyl-CoA <=> CoA + 3-Oxotetradecanoyl-CoA (R03858, EC 2.3.1.16). Catalysed by acetyl-CoA acyltransferase: CCDC5180_2529.
Step 9: Lauroyl-CoA => 2-trans-Dodecenoyl-CoA. Lauroyl-CoA + FAD <=> 2-trans-Dodecenoyl-CoA + FADH2 (R03857, EC 1.3.8.7, 1.3.8.8). Catalysed by acyl-CoA dehydrogenase: CCDC5180_0115, CCDC5180_0138, CCDC5180_0214, CCDC5180_0891, CCDC5180_2856; long-chain-acyl-CoA dehydrogenase: CCDC5180_2470.
Step 10: 2-trans-Dodecenoyl-CoA <=> (S)-3-Hydroxydodecanoyl-CoA. (S)-3-Hydroxydodecanoyl-CoA <=> 2-trans-Dodecenoyl-CoA + H2O (R04170, EC 4.2.1.17). Catalysed by enoyl-CoA hydratase: CCDC5180_0980, CCDC5180_1360, CCDC5180_2263, CCDC5180_2761; 3-hydroxyacyl-CoA dehydrogenase / enoyl-CoA hydratase / 3-hydroxybutyryl-CoA epimerase: CCDC5180_0788.
Step 11: (S)-3-Hydroxydodecanoyl-CoA <=> 3-Oxododecanoyl-CoA. (S)-3-Hydroxydodecanoyl-CoA + NAD+ <=> 3-Oxododecanoyl-CoA + NADH + H+ (R04741, EC 1.1.1.35). Catalysed by 3-hydroxyacyl-CoA dehydrogenase / enoyl-CoA hydratase / 3-hydroxybutyryl-CoA epimerase: CCDC5180_0788.
Step 12: 3-Oxododecanoyl-CoA <=> Decanoyl-CoA + Acetyl-CoA. Decanoyl-CoA + Acetyl-CoA <=> CoA + 3-Oxododecanoyl-CoA (R04742, EC 2.3.1.16). Catalysed by acetyl-CoA acyltransferase: CCDC5180_2529.
Step 13: Decanoyl-CoA => trans-Dec-2-enoyl-CoA. Decanoyl-CoA + FAD <=> trans-Dec-2-enoyl-CoA + FADH2 (R04754, EC 1.3.8.7, 1.3.8.8). Catalysed by acyl-CoA dehydrogenase: CCDC5180_0115, CCDC5180_0138, CCDC5180_0214, CCDC5180_0891, CCDC5180_2856; long-chain-acyl-CoA dehydrogenase: CCDC5180_2470.
Step 14: trans-Dec-2-enoyl-CoA <=> (S)-Hydroxydecanoyl-CoA. (S)-Hydroxydecanoyl-CoA <=> trans-Dec-2-enoyl-CoA + H2O (R04744, EC 4.2.1.17). Catalysed by enoyl-CoA hydratase: CCDC5180_0980, CCDC5180_1360, CCDC5180_2263, CCDC5180_2761; 3-hydroxyacyl-CoA dehydrogenase / enoyl-CoA hydratase / 3-hydroxybutyryl-CoA epimerase: CCDC5180_0788.
Step 15: (S)-Hydroxydecanoyl-CoA <=> 3-Oxodecanoyl-CoA. Reaction R04743. No gene is listed for this step.
Step 16: 3-Oxodecanoyl-CoA <=> Octanoyl-CoA + Acetyl-CoA. Octanoyl-CoA + Acetyl-CoA <=> CoA + 3-Oxodecanoyl-CoA (R03778, EC 2.3.1.16). Catalysed by acetyl-CoA acyltransferase: CCDC5180_2529.
Step 17: Octanoyl-CoA => trans-Oct-2-enoyl-CoA. Octanoyl-CoA + FAD <=> trans-Oct-2-enoyl-CoA + FADH2 (R03777, EC 1.3.8.7, 1.3.8.8). Catalysed by acyl-CoA dehydrogenase: CCDC5180_0115, CCDC5180_0138, CCDC5180_0214, CCDC5180_0891, CCDC5180_2856; long-chain-acyl-CoA dehydrogenase: CCDC5180_2470.
Step 18: trans-Oct-2-enoyl-CoA <=> (S)-3-Hydroxyoctanoyl-CoA. (S)-3-Hydroxyoctanoyl-CoA <=> trans-Oct-2-enoyl-CoA + H2O (R04746, EC 4.2.1.17). Catalysed by enoyl-CoA hydratase: CCDC5180_0980, CCDC5180_1360, CCDC5180_2263, CCDC5180_2761; 3-hydroxyacyl-CoA dehydrogenase / enoyl-CoA hydratase / 3-hydroxybutyryl-CoA epimerase: CCDC5180_0788.
Step 19: (S)-3-Hydroxyoctanoyl-CoA <=> 3-Oxooctanoyl-CoA. (S)-3-Hydroxyoctanoyl-CoA + NAD+ <=> 3-Oxooctanoyl-CoA + NADH + H+ (R04745, EC 1.1.1.35). Catalysed by 3-hydroxyacyl-CoA dehydrogenase / enoyl-CoA hydratase / 3-hydroxybutyryl-CoA epimerase: CCDC5180_0788.
Step 20: 3-Oxooctanoyl-CoA <=> Hexanoyl-CoA + Acetyl-CoA. Hexanoyl-CoA + Acetyl-CoA <=> CoA + 3-Oxooctanoyl-CoA (R04747, EC 2.3.1.16). Catalysed by acetyl-CoA acyltransferase: CCDC5180_2529.
Step 21: Hexanoyl-CoA => trans-Hex-2-enoyl-CoA. Hexanoyl-CoA + FAD <=> trans-Hex-2-enoyl-CoA + FADH2 (R04751, EC 1.3.8.7, 1.3.8.8). Catalysed by acyl-CoA dehydrogenase: CCDC5180_0115, CCDC5180_0138, CCDC5180_0214, CCDC5180_0891, CCDC5180_2856; long-chain-acyl-CoA dehydrogenase: CCDC5180_2470.
Step 22: trans-Hex-2-enoyl-CoA <=> (S)-Hydroxyhexanoyl-CoA. (S)-Hydroxyhexanoyl-CoA <=> trans-Hex-2-enoyl-CoA + H2O (R04749, EC 4.2.1.17). Catalysed by enoyl-CoA hydratase: CCDC5180_0980, CCDC5180_1360, CCDC5180_2263, CCDC5180_2761; 3-hydroxyacyl-CoA dehydrogenase / enoyl-CoA hydratase / 3-hydroxybutyryl-CoA epimerase: CCDC5180_0788.
Step 23: (S)-Hydroxyhexanoyl-CoA <=> 3-Oxohexanoyl-CoA. (S)-Hydroxyhexanoyl-CoA + NAD+ <=> 3-Oxohexanoyl-CoA + NADH + H+ (R04748, EC 1.1.1.35). Catalysed by 3-hydroxyacyl-CoA dehydrogenase / enoyl-CoA hydratase / 3-hydroxybutyryl-CoA epimerase: CCDC5180_0788.
Step 24: 3-Oxohexanoyl-CoA <=> Butanoyl-CoA + Acetyl-CoA. Acetyl-CoA + Butanoyl-CoA <=> CoA + 3-Oxohexanoyl-CoA (R01177, EC 2.3.1.16, 2.3.1.9). Catalysed by acetyl-CoA C-acetyltransferase: CCDC5180_0225, CCDC5180_0787, CCDC5180_0836, CCDC5180_0984, CCDC5180_1217, CCDC5180_1702, CCDC5180_3216, CCDC5180_3239, CCDC5180_3249; acetyl-CoA acyltransferase: CCDC5180_2529.
Step 25: Butanoyl-CoA <=> Crotonoyl-CoA. Butanoyl-CoA + FAD <=> FADH2 + Crotonoyl-CoA (R01175, EC 1.3.8.7). Catalysed by acyl-CoA dehydrogenase: CCDC5180_0115, CCDC5180_0138, CCDC5180_0214, CCDC5180_0891, CCDC5180_2856.
Step 26: Crotonoyl-CoA <=> (S)-3-Hydroxybutanoyl-CoA. (S)-3-Hydroxybutanoyl-CoA <=> Crotonoyl-CoA + H2O (R03026, EC 4.2.1.17). Catalysed by enoyl-CoA hydratase: CCDC5180_0980, CCDC5180_1360, CCDC5180_2263, CCDC5180_2761; 3-hydroxyacyl-CoA dehydrogenase / enoyl-CoA hydratase / 3-hydroxybutyryl-CoA epimerase: CCDC5180_0788.
Step 27: (S)-3-Hydroxybutanoyl-CoA <=> Acetoacetyl-CoA. (S)-3-Hydroxybutanoyl-CoA + NAD+ <=> Acetoacetyl-CoA + NADH + H+ (R01975, EC 1.1.1.35). Catalysed by 3-hydroxyacyl-CoA dehydrogenase / enoyl-CoA hydratase / 3-hydroxybutyryl-CoA epimerase: CCDC5180_0788.
Step 28: Acetoacetyl-CoA <=> Acetyl-CoA. 2 Acetyl-CoA <=> CoA + Acetoacetyl-CoA (R00238, EC 2.3.1.16, 2.3.1.9). Catalysed by acetyl-CoA C-acetyltransferase: CCDC5180_0225, CCDC5180_0787, CCDC5180_0836, CCDC5180_0984, CCDC5180_1217, CCDC5180_1702, CCDC5180_3216, CCDC5180_3239, CCDC5180_3249; acetyl-CoA acyltransferase: CCDC5180_2529.

## Fatty acid biosynthesis, initiation (module M00082, complete in this genome)
Step 1: Acetyl-CoA => Malonyl-CoA. ATP + Acetyl-CoA + HCO3- <=> ADP + Orthophosphate + Malonyl-CoA (R00742, EC 6.4.1.2). Catalysed by acetyl-CoA/propionyl-CoA/long-chain acyl-CoA carboxylase, biotin carboxylase, biotin carboxyl carrier protein: CCDC5180_2994; acetyl-CoA/propionyl-CoA carboxylase carboxyl transferase subunit: CCDC5180_2056.
Step 2: Malonyl-CoA => Malonyl-[acyl-carrier protein]. Malonyl-CoA + Acyl-carrier protein <=> CoA + Malonyl-[acyl-carrier protein] (R01626, EC 2.3.1.39, 2.3.1.-). Catalysed by [acyl-carrier-protein] S-malonyltransferase: CCDC5180_0599, CCDC5180_2052; fatty acid synthase, bacteria type: CCDC5180_2298.
Step 3: From the substrate of step 1: Acetyl-CoA => Acetyl-[acyl-carrier protein]. Acetyl-CoA + Acyl-carrier protein <=> CoA + Acetyl-[acyl-carrier protein] (R01624, EC 2.3.1.-). Catalysed by fatty acid synthase, bacteria type: CCDC5180_2298.
Step 4: Acetyl-[acyl-carrier protein] + Malonyl-[acyl-carrier protein] => Acetoacetyl-[acp]. Reaction R04355 (CCDC5180_2298), as in step 1 of module M00083.

## Further reactions
  Hexadecanoic acid => Palmitoyl-CoA. ATP + Hexadecanoic acid + CoA <=> AMP + Palmitoyl-CoA + Diphosphate (R01280, EC 6.2.1.3). Catalysed by long-chain-fatty-acid---CoA ligase: CCDC5180_1996.
  Hexadecanoyl-[acp] => 3-Oxostearoyl-[acp]. Hexadecanoyl-[acp] + Malonyl-[acyl-carrier protein] <=> 3-Oxostearoyl-[acp] + Acyl-carrier protein + CO2 (R07762, EC 2.3.1.-). Catalysed by fatty acid synthase, bacteria type: CCDC5180_2298.
  3-Oxostearoyl-[acp] => (3R)-3-Hydroxyoctadecanoyl-[acyl-carrier protein]. 3-Oxostearoyl-[acp] + NADPH + H+ <=> (3R)-3-Hydroxyoctadecanoyl-[acyl-carrier protein] + NADP+ (R07763, EC 1.1.1.100, 2.3.1.-). Catalysed by 3-oxoacyl-[acyl-carrier protein] reductase: CCDC5180_0224, CCDC5180_1241, CCDC5180_3252; fatty acid synthase, bacteria type: CCDC5180_2298.
  (3R)-3-Hydroxyoctadecanoyl-[acyl-carrier protein] => (2E)-Octadecenoyl-[acp]. (3R)-3-Hydroxyoctadecanoyl-[acyl-carrier protein] <=> (2E)-Octadecenoyl-[acp] + H2O (R07764, EC 2.3.1.-). Catalysed by fatty acid synthase, bacteria type: CCDC5180_2298.
  (2E)-Octadecenoyl-[acp] => Octadecanoyl-[acyl-carrier protein]. (2E)-Octadecenoyl-[acp] + NADH + H+ <=> Octadecanoyl-[acyl-carrier protein] + NAD+ (R07765, EC 2.3.1.-). Catalysed by fatty acid synthase, bacteria type: CCDC5180_2298.
  Links Octadecanoyl-[acyl-carrier protein] and Oleoyl-[acyl-carrier protein]. Octadecanoyl-[acyl-carrier protein] + 2 Reduced ferredoxin + Oxygen + 2 H+ <=> Oleoyl-[acyl-carrier protein] + 2 Oxidized ferredoxin + 2 H2O (R03370, EC 1.14.19.2). Catalysed by acyl-[acyl-carrier protein] desaturase: CCDC5180_0753; acyl-[acyl-carrier protein] desaturase: CCDC5180_1002.
  Hexadecanoyl-[acp] => Palmitoyl-CoA. Hexadecanoyl-[acp] + CoA <=> Palmitoyl-CoA + Acyl-carrier protein (R10700, EC 2.3.1.-). Catalysed by fatty acid synthase, bacteria type: CCDC5180_2298.
  Links Stearoyl-CoA and Oleoyl-CoA. Stearoyl-CoA + NADPH + H+ + Oxygen <=> Oleoyl-CoA + NADP+ + 2 H2O (R12048, EC 1.14.19.-). Catalysed by NADPH-dependent stearoyl-CoA 9-desaturase: CCDC5180_2942; stearoyl-CoA 9-desaturase NADPH oxidoreductase: CCDC5180_2943.

## Modules complete in this genome
  beta-Oxidation, acyl-CoA synthesis (M00086)
  Fatty acid biosynthesis, initiation (M00082)
  Fatty acid biosynthesis, elongation (M00083)
  beta-Oxidation (M00087)
